A KEGG organism pathway
Organism: Acinetobacter gyllenbergii (Prokaryotes > Bacteria > other Gammaproteobacteria > Acinetobacter) (part 2 of 2)
Genes are placed on KEGG's reference pathway by orthology. The organism may not use every step.

Further reactions
L-Glutamyl-tRNA(Glu) <=> (S)-4-Amino-5-oxopentanoate. L-Glutamyl-tRNA(Glu) + NADPH + H+ <=> (S)-4-Amino-5-oxopentanoate + tRNA(Glu) + NADP+ (R04109, EC 1.2.1.70). Catalysed by glutamyl-tRNA reductase: FPL18_02435.
(S)-4-Amino-5-oxopentanoate <=> 5-Aminolevulinate. 5-Aminolevulinate <=> (S)-4-Amino-5-oxopentanoate (R02272, EC 5.4.3.8). Catalysed by glutamate-1-semialdehyde 2,1-aminomutase: hemL (FPL18_12110).
5-Aminolevulinate <=> Porphobilinogen. 2 5-Aminolevulinate <=> Porphobilinogen + 2 H2O (R00036, EC 4.2.1.24). Catalysed by porphobilinogen synthase: hemB (FPL18_02105).
Porphobilinogen <=> Hydroxymethylbilane. 4 Porphobilinogen + H2O <=> Hydroxymethylbilane + 4 Ammonia (R00084, EC 2.5.1.61). Catalysed by hydroxymethylbilane synthase: hemC (FPL18_05455).
Hydroxymethylbilane <=> Uroporphyrinogen III. Hydroxymethylbilane <=> Uroporphyrinogen III + H2O (R03165, EC 4.2.1.75). Catalysed by uroporphyrinogen-III synthase: FPL18_05450.
Uroporphyrinogen III <=> Precorrin 2. 2 S-Adenosyl-L-methionine + Uroporphyrinogen III <=> 2 S-Adenosyl-L-homocysteine + Precorrin 2 (R03194, EC 2.1.1.107). Catalysed by uroporphyrin-III C-methyltransferase / precorrin-2 dehydrogenase / sirohydrochlorin ferrochelatase: cobA (FPL18_11290).
Precorrin 2 <=> Sirohydrochlorin. Precorrin 2 + NAD+ <=> Sirohydrochlorin + NADH + H+ (R03947, EC 1.3.1.76). Catalysed by uroporphyrin-III C-methyltransferase / precorrin-2 dehydrogenase / sirohydrochlorin ferrochelatase: cobA.
Isocitrate <=> Glyoxylate. Isocitrate <=> Succinate + Glyoxylate (R00479, EC 4.1.3.1). Catalysed by isocitrate/methylisocitrate lyase: FPL18_12895.
3-Phospho-D-glycerate <=> 3-Phosphonooxypyruvate. 3-Phospho-D-glycerate + NAD+ <=> 3-Phosphonooxypyruvate + NADH + H+ (R01513, EC 1.1.1.95). Catalysed by D-3-phosphoglycerate dehydrogenase / 2-oxoglutarate reductase: serA (FPL18_08760).
D-Ribose 5-phosphate <=> 5-Phospho-alpha-D-ribose 1-diphosphate. ATP + D-Ribose 5-phosphate <=> AMP + 5-Phospho-alpha-D-ribose 1-diphosphate (R01049, EC 2.7.6.1). Catalysed by ribose-phosphate pyrophosphokinase: FPL18_02475, FPL18_03255.
L-Serine <=> O-Acetyl-L-serine. L-Serine + Acetyl-CoA <=> O-Acetyl-L-serine + CoA (R00586, EC 2.3.1.30). Catalysed by serine O-acetyltransferase: FPL18_01120, cysE (FPL18_14440).
Hydrogen sulfide + O-Acetyl-L-serine <=> Acetate + L-Cysteine. O-Acetyl-L-serine + Hydrogen sulfide <=> L-Cysteine + Acetate (R00897, EC 2.5.1.47). Catalysed by cysteine synthase: cysK (FPL18_05835).
L-Serine <=> 5,10-Methylenetetrahydromethanopterin. L-Serine + 5,6,7,8-Tetrahydromethanopterin <=> 5,10-Methylenetetrahydromethanopterin + Glycine + H2O (R09099, EC 2.1.2.1). Catalysed by glycine hydroxymethyltransferase: FPL18_18410.
2-Phospho-D-glycerate <=> 3-Phospho-D-glycerate (R01518, EC 5.4.2.12). Catalysed by 2,3-bisphosphoglycerate-independent phosphoglycerate mutase: FPL18_05585.
alpha-D-Glucose 6-phosphate <=> beta-D-Fructose 6-phosphate (R02740, EC 5.3.1.9). Catalysed by glucose-6-phosphate isomerase: FPL18_06560.
Toluate <=> cis-1,2-Dihydroxy-4-methylcyclohexa-3,5-diene-1-carboxylate. Toluate + Oxygen + NADPH + H+ <=> cis-1,2-Dihydroxy-4-methylcyclohexa-3,5-diene-1-carboxylate + NADP+ (R05291, EC 1.14.12.-). Catalysed by benzoate/toluate 1,2-dioxygenase subunit alpha: benA; benzoate/toluate 1,2-dioxygenase subunit beta: benB; benzoate/toluate 1,2-dioxygenase reductase component: FPL18_02700.
cis-1,2-Dihydroxy-4-methylcyclohexa-3,5-diene-1-carboxylate <=> 4-Methylcatechol. cis-1,2-Dihydroxy-4-methylcyclohexa-3,5-diene-1-carboxylate + NADP+ <=> 4-Methylcatechol + CO2 + NADPH + H+ (R05293, EC 1.3.1.67). Catalysed by dihydroxycyclohexadiene carboxylate dehydrogenase: FPL18_02705.
4-Maleylacetoacetate <=> 4-Fumarylacetoacetate (R03181, EC 5.2.1.2). Catalysed by maleylacetoacetate isomerase: maiA (FPL18_15200).
2,5-Dihydroxybenzoate <=> Maleylpyruvate. 2,5-Dihydroxybenzoate + Oxygen <=> Maleylpyruvate (R02656, EC 1.13.11.4). Catalysed by gentisate 1,2-dioxygenase: FPL18_06170.
Maleylpyruvate <=> 3-Fumarylpyruvate (R03868, EC 5.2.1.4). Catalysed by maleylpyruvate isomerase: maiA (FPL18_06165).
3-Fumarylpyruvate <=> Fumarate + Pyruvate. 3-Fumarylpyruvate + H2O <=> Fumarate + Pyruvate (R01085, EC 3.7.1.20). Catalysed by fumarylpyruvate hydrolase: FPL18_06160.
3,4-Dihydroxybenzoate <=> 3-Carboxy-cis,cis-muconate. 3,4-Dihydroxybenzoate + Oxygen <=> 3-Carboxy-cis,cis-muconate (R01631, EC 1.13.11.3). Catalysed by protocatechuate 3,4-dioxygenase, alpha subunit: pcaG (FPL18_19110); protocatechuate 3,4-dioxygenase, beta subunit: pcaH (FPL18_19115).
4-Hydroxybenzoate <=> 3,4-Dihydroxybenzoate. 4-Hydroxybenzoate + Oxygen + NADPH + H+ <=> 3,4-Dihydroxybenzoate + NADP+ + H2O (R01298, EC 1.14.13.2). Catalysed by p-hydroxybenzoate 3-monooxygenase: pobA (FPL18_15825).
Benzoate <=> (1R,6S)-1,6-Dihydroxycyclohexa-2,4-diene-1-carboxylate. Benzoate + NADPH + H+ + Oxygen <=> (1R,6S)-1,6-Dihydroxycyclohexa-2,4-diene-1-carboxylate + NADP+ (R05622, EC 1.14.12.10). Catalysed by benzoate/toluate 1,2-dioxygenase subunit alpha: benA; benzoate/toluate 1,2-dioxygenase subunit beta: benB; benzoate/toluate 1,2-dioxygenase reductase component: FPL18_02700.
S-(Hydroxymethyl)glutathione <=> S-Formylglutathione. S-(Hydroxymethyl)glutathione + NAD+ <=> S-Formylglutathione + NADH + H+ (R06983, EC 1.1.1.284). Catalysed by S-(hydroxymethyl)glutathione dehydrogenase / alcohol dehydrogenase: FPL18_16885.
S-Formylglutathione <=> Formate. S-Formylglutathione + H2O <=> Formate + Glutathione (R00527, EC 3.1.2.12). Catalysed by S-formylglutathione hydrolase: fghA (FPL18_03385).
3-Hydroxybenzaldehyde <=> 3-Hydroxybenzoate. 3-Hydroxybenzaldehyde + NAD+ + H2O <=> 3-Hydroxybenzoate + NADH + H+ (R07667, EC 1.2.1.28). Catalysed by benzaldehyde dehydrogenase (NAD): FPL18_15810.
4-Hydroxybenzaldehyde <=> 4-Hydroxybenzoate. 4-Hydroxybenzaldehyde + NAD+ + H2O <=> 4-Hydroxybenzoate + NADH + H+ (R01293, EC 1.2.1.28). Catalysed by benzaldehyde dehydrogenase (NAD): FPL18_15810.
D-Gluconic acid <=> 2-Keto-D-gluconic acid. D-Gluconic acid + NADP+ <=> 2-Keto-D-gluconic acid + NADPH + H+ (R01739, EC 1.1.1.215). Catalysed by glyoxylate/hydroxypyruvate/2-ketogluconate reductase: FPL18_13220.
L-Aspartate 4-semialdehyde <=> (2S,4S)-4-Hydroxy-2,3,4,5-tetrahydrodipicolinate. L-Aspartate 4-semialdehyde + Pyruvate <=> (2S,4S)-4-Hydroxy-2,3,4,5-tetrahydrodipicolinate + H2O (R10147, EC 4.3.3.7). Catalysed by 4-hydroxy-tetrahydrodipicolinate synthase: FPL18_01820, FPL18_07335.
L-2,4-Diaminobutanoate <=> 1,3-Diaminopropane. L-2,4-Diaminobutanoate <=> 1,3-Diaminopropane + CO2 (R07650, EC 4.1.1.86). Catalysed by L-2,4-diaminobutyrate decarboxylase: FPL18_12190.
3-Hydroxypimeloyl-CoA <=> 3-Oxopimeloyl-CoA. 3-Hydroxypimeloyl-CoA + NAD+ <=> 3-Oxopimeloyl-CoA + NADH + H+ (R05305, EC 1.1.1.35). Catalysed by 3-hydroxyacyl-CoA dehydrogenase / enoyl-CoA hydratase / 3-hydroxybutyryl-CoA epimerase: FPL18_10470; 3-hydroxyacyl-CoA dehydrogenase / enoyl-CoA hydratase / 3-hydroxybutyryl-CoA epimerase / enoyl-CoA isomerase: fadB.
3-Oxopimeloyl-CoA <=> Glutaryl-CoA. 3-Oxopimeloyl-CoA + CoA <=> Glutaryl-CoA + Acetyl-CoA (R05586, EC 2.3.1.16). Catalysed by acetyl-CoA acyltransferase: fadA.
5-Hydroxyisourate <=> 5-Hydroxy-2-oxo-4-ureido-2,5-dihydro-1H-imidazole-5-carboxylate. 5-Hydroxyisourate + H2O <=> 5-Hydroxy-2-oxo-4-ureido-2,5-dihydro-1H-imidazole-5-carboxylate (R06601, EC 3.5.2.17). Catalysed by 5-hydroxyisourate hydrolase: uraH (FPL18_12015), uraH (FPL18_19080).
5-Hydroxy-2-oxo-4-ureido-2,5-dihydro-1H-imidazole-5-carboxylate <=> (S)-Allantoin. 5-Hydroxy-2-oxo-4-ureido-2,5-dihydro-1H-imidazole-5-carboxylate <=> (S)-Allantoin + CO2 (R06604, EC 4.1.1.97). Catalysed by 2-oxo-4-hydroxy-4-carboxy-5-ureidoimidazoline decarboxylase: uraD (FPL18_19085).
(S)-Allantoin <=> Allantoate. (S)-Allantoin + H2O <=> Allantoate (R02425, EC 3.5.2.5). Catalysed by allantoinase: puuE (FPL18_18985).
Allantoate <=> (S)-Ureidoglycolate + Urea. Allantoate + H2O <=> (S)-Ureidoglycolate + Urea (R02422, EC 3.5.3.4). Catalysed by allantoicase: alc (FPL18_19050).
Ammonia <=> L-Glutamine. ATP + L-Glutamate + Ammonia <=> ADP + Orthophosphate + L-Glutamine (R00253, EC 6.3.1.2). Catalysed by glutamine synthetase: glnA (FPL18_12675).
(S)-Allantoin <=> (R)(-)-Allantoin (R03925, EC 5.1.99.3). Catalysed by allantoin racemase: FPL18_10065.
Urate <=> 5-Hydroxyisourate. Urate + NADH + H+ + Oxygen <=> 5-Hydroxyisourate + NAD+ + H2O (R09514, EC 1.14.13.113). Catalysed by FAD-dependent urate hydroxylase: hpxO (FPL18_19060).
Acrylic acid <=> Acrylamide. Acrylic acid + Ammonia <=> Acrylamide + H2O (R05551, EC 3.5.1.4). Catalysed by amidase: FPL18_01525, FPL18_15265.
3'-Phosphoadenylyl sulfate <=> Adenylyl sulfate. 3'-Phosphoadenylyl sulfate + H2O <=> Adenylyl sulfate + Orthophosphate (R00508, EC 3.1.3.7). Catalysed by 3'(2'), 5'-bisphosphate nucleotidase: FPL18_14225.
O-Succinyl-L-homoserine + Hydrogen sulfide <=> L-Homocysteine + Succinate (R01288, EC 2.5.1.-). Catalysed by O-succinylhomoserine sulfhydrylase: FPL18_16110.
3-Oxoadipate <=> 3-Oxoadipyl-CoA. Succinyl-CoA + 3-Oxoadipate <=> Succinate + 3-Oxoadipyl-CoA (R02990, EC 2.8.3.6). Catalysed by 3-oxoadipate CoA-transferase, alpha subunit: FPL18_01445, FPL18_19150; 3-oxoadipate CoA-transferase, beta subunit: FPL18_01450, FPL18_19145.
Thiosulfate <=> Sulfite. Thiosulfate + Cyanide ion <=> Sulfite + Thiocyanate (R01931, EC 2.8.1.1). Catalysed by thiosulfate/3-mercaptopyruvate sulfurtransferase: FPL18_07460.
D-Glucose 1-phosphate <=> UDP-glucose. UTP + D-Glucose 1-phosphate <=> Diphosphate + UDP-glucose (R00289, EC 2.7.7.9). Catalysed by UTP--glucose-1-phosphate uridylyltransferase: galU (FPL18_06570).
UDP-glucose <=> UDP-glucuronate. UDP-glucose + H2O + 2 NAD+ <=> UDP-glucuronate + 2 NADH + 2 H+ (R00286, EC 1.1.1.22). Catalysed by UDPglucose 6-dehydrogenase: FPL18_06565, FPL18_10145.
O-Phospho-L-serine <=> L-Serine. O-Phospho-L-serine + H2O <=> L-Serine + Orthophosphate (R00582, EC 3.1.3.3). Catalysed by phosphoserine phosphatase: serB (FPL18_07425); phosphoserine / homoserine phosphotransferase: thrH (FPL18_10950).
(R)-Lactate <=> Pyruvate. (R)-Lactate + NAD+ <=> Pyruvate + NADH + H+ (R00704, EC 1.1.1.28). Catalysed by D-lactate dehydrogenase (quinone): FPL18_06530.
Ethanol <=> Acetaldehyde. Ethanol + NADP+ <=> Acetaldehyde + NADPH + H+ (R00746, EC 1.1.1.2). Catalysed by alcohol/geraniol dehydrogenase (NADP+): FPL18_07250.
Ethanol <=> Acetaldehyde. Ethanol + NAD+ <=> Acetaldehyde + NADH + H+ (R00754, EC 1.1.1.1). Catalysed by S-(hydroxymethyl)glutathione dehydrogenase / alcohol dehydrogenase: FPL18_16885.
D-Fructose 1-phosphate <=> Glycerone phosphate. D-Fructose 1-phosphate <=> Glycerone phosphate + D-Glyceraldehyde (R02568, EC 4.1.2.13). Catalysed by fructose-bisphosphate aldolase, class II: FPL18_17895.
D-Glucose 1-phosphate <=> alpha-D-Glucose 6-phosphate (R00959, EC 5.4.2.2). Catalysed by phosphomannomutase / phosphoglucomutase: FPL18_02225.
Butanoyl-CoA <=> Crotonoyl-CoA. Butanoyl-CoA + FAD <=> FADH2 + Crotonoyl-CoA (R01175, EC 1.3.8.1). Catalysed by butyryl-CoA dehydrogenase: FPL18_06300.
Pyridoxamine <=> Pyridoxal. Pyridoxamine + H2O + Oxygen <=> Pyridoxal + Ammonia + Hydrogen peroxide (R01710, EC 1.4.3.5). Catalysed by pyridoxamine 5'-phosphate oxidase: pdxH (FPL18_07860).
Pyridoxine <=> Pyridoxal. Pyridoxine + Oxygen <=> Pyridoxal + Hydrogen peroxide (R01711, EC 1.4.3.5). Catalysed by pyridoxamine 5'-phosphate oxidase: pdxH.
L-Homoserine <=> O-Phospho-L-homoserine. ATP + L-Homoserine <=> ADP + O-Phospho-L-homoserine (R01771, EC 2.7.1.39). Catalysed by phosphoserine / homoserine phosphotransferase: thrH; homoserine kinase type II: FPL18_08155.
O-Phospho-L-homoserine <=> L-Threonine. O-Phospho-L-homoserine + H2O <=> L-Threonine + Orthophosphate (R01466, EC 4.2.3.1). Catalysed by threonine synthase: FPL18_05555.
L-Homoserine <=> L-Aspartate 4-semialdehyde. L-Homoserine + NAD+ <=> L-Aspartate 4-semialdehyde + NADH + H+ (R01773, EC 1.1.1.3). Catalysed by homoserine dehydrogenase: FPL18_05550.
L-Homoserine <=> L-Aspartate 4-semialdehyde. L-Homoserine + NADP+ <=> L-Aspartate 4-semialdehyde + NADPH + H+ (R01775, EC 1.1.1.3). Catalysed by homoserine dehydrogenase: FPL18_05550.
L-Homoserine <=> O-Succinyl-L-homoserine. Succinyl-CoA + L-Homoserine <=> CoA + O-Succinyl-L-homoserine (R01777, EC 2.3.1.46). Catalysed by homoserine O-acetyltransferase/O-succinyltransferase: FPL18_09535.
N-Succinyl-LL-2,6-diaminoheptanedioate <=> LL-2,6-Diaminoheptanedioate. N-Succinyl-LL-2,6-diaminoheptanedioate + H2O <=> Succinate + LL-2,6-Diaminoheptanedioate (R02734, EC 3.5.1.18). Catalysed by succinyl-diaminopimelate desuccinylase: dapE (FPL18_10690).
LL-2,6-Diaminoheptanedioate <=> meso-2,6-Diaminoheptanedioate (R02735, EC 5.1.1.7). Catalysed by diaminopimelate epimerase: dapF (FPL18_00975).
meso-2,6-Diaminoheptanedioate <=> L-Lysine. meso-2,6-Diaminoheptanedioate <=> L-Lysine + CO2 (R00451, EC 4.1.1.20). Catalysed by diaminopimelate decarboxylase: lysA (FPL18_00980).
L-Fuculose 1-phosphate <=> (S)-Lactaldehyde + Glycerone phosphate. L-Fuculose 1-phosphate <=> Glycerone phosphate + (S)-Lactaldehyde (R02262, EC 4.1.2.17). Catalysed by L-fuculose-phosphate aldolase: FPL18_01825.
2-Carboxy-2,5-dihydro-5-oxofuran-2-acetate <=> 3-Carboxy-cis,cis-muconate (R03307, EC 5.5.1.2). Catalysed by 3-carboxy-cis,cis-muconate cycloisomerase: FPL18_19135.
2-Carboxy-2,5-dihydro-5-oxofuran-2-acetate <=> 2-Oxo-2,3-dihydrofuran-5-acetate. 2-Carboxy-2,5-dihydro-5-oxofuran-2-acetate <=> 2-Oxo-2,3-dihydrofuran-5-acetate + CO2 (R03470, EC 4.1.1.44). Catalysed by 4-carboxymuconolactone decarboxylase: FPL18_03970, pcaC (FPL18_19120).
Geraniol <=> Geranial. Geraniol + NADP+ <=> Geranial + NADPH + H+ (R03581, EC 1.1.1.183). Catalysed by alcohol/geraniol dehydrogenase (NADP+): FPL18_07250.
Geranoyl-CoA <=> 3-(4-Methylpent-3-en-1-yl)pent-2-enedioyl-CoA. ATP + Geranoyl-CoA + HCO3- <=> ADP + Orthophosphate + 3-(4-Methylpent-3-en-1-yl)pent-2-enedioyl-CoA (R03494, EC 6.4.1.5). Catalysed by geranyl-CoA carboxylase alpha subunit: FPL18_09810; geranyl-CoA carboxylase beta subunit: FPL18_09795.
3-(4-Methylpent-3-en-1-yl)pent-2-enedioyl-CoA <=> 3-Hydroxy-3-(4-methylpent-3-en-1-yl)glutaryl-CoA. 3-Hydroxy-3-(4-methylpent-3-en-1-yl)glutaryl-CoA <=> 3-(4-Methylpent-3-en-1-yl)pent-2-enedioyl-CoA + H2O (R03493, EC 4.2.1.57). Catalysed by isohexenylglutaconyl-CoA hydratase: FPL18_09805.
3-Hydroxy-3-(4-methylpent-3-en-1-yl)glutaryl-CoA <=> 7-Methyl-3-oxo-6-octenoyl-CoA. 3-Hydroxy-3-(4-methylpent-3-en-1-yl)glutaryl-CoA <=> 7-Methyl-3-oxo-6-octenoyl-CoA + Acetate (R08090, EC 4.1.3.4). Catalysed by hydroxymethylglutaryl-CoA lyase: FPL18_13735.
7-Methyl-3-oxo-6-octenoyl-CoA <=> 5-Methylhex-4-enoyl-CoA + Acetyl-CoA. 7-Methyl-3-oxo-6-octenoyl-CoA + CoA <=> 5-Methylhex-4-enoyl-CoA + Acetyl-CoA (R08091, EC 2.3.1.16). Catalysed by acetyl-CoA acyltransferase: fadA.
(2E)-5-Methylhexa-2,4-dienoyl-CoA <=> 3-Hydroxy-5-methylhex-4-enoyl-CoA. (2E)-5-Methylhexa-2,4-dienoyl-CoA + H2O <=> 3-Hydroxy-5-methylhex-4-enoyl-CoA (R08093, EC 4.2.1.17). Catalysed by enoyl-CoA hydratase: FPL18_06295, FPL18_15765; 3-hydroxyacyl-CoA dehydrogenase / enoyl-CoA hydratase / 3-hydroxybutyryl-CoA epimerase: FPL18_10470; 3-hydroxyacyl-CoA dehydrogenase / enoyl-CoA hydratase / 3-hydroxybutyryl-CoA epimerase / enoyl-CoA isomerase: fadB.
3-Hydroxy-5-methylhex-4-enoyl-CoA <=> 5-Methyl-3-oxo-4-hexenoyl-CoA. 3-Hydroxy-5-methylhex-4-enoyl-CoA + NAD+ <=> 5-Methyl-3-oxo-4-hexenoyl-CoA + NADH + H+ (R08094, EC 1.1.1.35). Catalysed by 3-hydroxyacyl-CoA dehydrogenase / enoyl-CoA hydratase / 3-hydroxybutyryl-CoA epimerase: FPL18_10470; 3-hydroxyacyl-CoA dehydrogenase / enoyl-CoA hydratase / 3-hydroxybutyryl-CoA epimerase / enoyl-CoA isomerase: fadB.
5-Methyl-3-oxo-4-hexenoyl-CoA <=> 3-Methylcrotonyl-CoA. 5-Methyl-3-oxo-4-hexenoyl-CoA + CoA <=> 3-Methylcrotonyl-CoA + Acetyl-CoA (R08095, EC 2.3.1.16). Catalysed by acetyl-CoA acyltransferase: fadA.
O-Phospho-L-serine <=> 3-Phosphonooxypyruvate. O-Phospho-L-serine + 2-Oxoglutarate <=> 3-Phosphonooxypyruvate + L-Glutamate (R04173, EC 2.6.1.52). Catalysed by phosphoserine aminotransferase: serC (FPL18_00925).
2,3,4,5-Tetrahydrodipicolinate <=> (2S,4S)-4-Hydroxy-2,3,4,5-tetrahydrodipicolinate. 2,3,4,5-Tetrahydrodipicolinate + NAD+ + H2O <=> (2S,4S)-4-Hydroxy-2,3,4,5-tetrahydrodipicolinate + NADH + H+ (R04198, EC 1.17.1.8). Catalysed by 4-hydroxy-tetrahydrodipicolinate reductase: dapB (FPL18_07215).
2,3,4,5-Tetrahydrodipicolinate <=> (2S,4S)-4-Hydroxy-2,3,4,5-tetrahydrodipicolinate. 2,3,4,5-Tetrahydrodipicolinate + NADP+ + H2O <=> (2S,4S)-4-Hydroxy-2,3,4,5-tetrahydrodipicolinate + NADPH + H+ (R04199, EC 1.17.1.8). Catalysed by 4-hydroxy-tetrahydrodipicolinate reductase: dapB.
3-Chloro-cis,cis-muconate <=> Protoanemonin. 3-Chloro-cis,cis-muconate <=> Protoanemonin + Hydrochloric acid + CO2 (R05390, EC 5.5.1.1). Catalysed by muconate cycloisomerase: FPL18_01430.
Protoanemonin <=> cis-Acetylacrylate. Protoanemonin + H2O <=> cis-Acetylacrylate (R05510, EC 3.1.1.45). Catalysed by carboxymethylenebutenolidase: FPL18_14055.
2,3,4,5-Tetrahydrodipicolinate <=> N-Succinyl-2-L-amino-6-oxoheptanedioate. Succinyl-CoA + 2,3,4,5-Tetrahydrodipicolinate + H2O <=> CoA + N-Succinyl-2-L-amino-6-oxoheptanedioate (R04365, EC 2.3.1.117). Catalysed by 2,3,4,5-tetrahydropyridine-2,6-dicarboxylate N-succinyltransferase: dapD (FPL18_00645).
N-Succinyl-LL-2,6-diaminoheptanedioate <=> N-Succinyl-2-L-amino-6-oxoheptanedioate. N-Succinyl-LL-2,6-diaminoheptanedioate + 2-Oxoglutarate <=> N-Succinyl-2-L-amino-6-oxoheptanedioate + L-Glutamate (R04475, EC 2.6.1.17). Catalysed by acetylornithine/N-succinyldiaminopimelate aminotransferase: FPL18_17615; N-succinyldiaminopimelate aminotransferase: dapC (FPL18_14505).
cis-4-Carboxymethylenebut-2-en-4-olide <=> 2-Maleylacetate. cis-4-Carboxymethylenebut-2-en-4-olide + H2O <=> 2-Maleylacetate (R03893, EC 3.1.1.45). Catalysed by carboxymethylenebutenolidase: FPL18_14055.
Chloroacetaldehyde <=> Chloroacetic acid. Chloroacetaldehyde + NAD+ + H2O <=> Chloroacetic acid + NADH + H+ (R05286, EC 1.2.1.3). Catalysed by aldehyde dehydrogenase (NAD+): FPL18_15230.
Chloroacetic acid <=> Glycolate. Chloroacetic acid + H2O <=> Glycolate + Hydrochloric acid (R05287, EC 3.8.1.2). Catalysed by 2-haloacid dehalogenase: FPL18_16535.
4-Methylmuconolactone <=> 3-Methyl-cis,cis-hexadienedioate (R05300, EC 5.5.1.1). Catalysed by muconate cycloisomerase: FPL18_01430.
trans-3-Chloro-2-propene-1-ol <=> trans-3-Chloroallyl aldehyde. trans-3-Chloro-2-propene-1-ol + NAD+ <=> trans-3-Chloroallyl aldehyde + NADH + H+ (R05233, EC 1.1.1.1). Catalysed by S-(hydroxymethyl)glutathione dehydrogenase / alcohol dehydrogenase: FPL18_16885.
trans-3-Chloroallyl aldehyde <=> trans-3-Chloroacrylic acid. trans-3-Chloroallyl aldehyde + H2O <=> trans-3-Chloroacrylic acid + 2 H+ (R05237, EC 1.2.1.3). Catalysed by aldehyde dehydrogenase (NAD+): FPL18_15230.
cis-3-Chloro-2-propene-1-ol <=> cis-3-Chloroallyl aldehyde. cis-3-Chloro-2-propene-1-ol + NAD+ <=> cis-3-Chloroallyl aldehyde + NADH + H+ (R05234, EC 1.1.1.1). Catalysed by S-(hydroxymethyl)glutathione dehydrogenase / alcohol dehydrogenase: FPL18_16885.
cis-3-Chloroallyl aldehyde <=> cis-3-Chloroacrylic acid. cis-3-Chloroallyl aldehyde + H2O <=> cis-3-Chloroacrylic acid + 2 H+ (R05238, EC 1.2.1.3). Catalysed by aldehyde dehydrogenase (NAD+): FPL18_15230.
Phenylacetaldehyde <=> Phenylacetic acid. Phenylacetaldehyde + NAD+ + H2O <=> Phenylacetic acid + NADH + H+ (R02536, EC 1.2.1.39). Catalysed by phenylacetaldehyde dehydrogenase: FPL18_01465.
Benzoylacetyl-CoA <=> Benzoyl-CoA. Benzoylacetyl-CoA + CoA <=> Benzoyl-CoA + Acetyl-CoA (R05506, EC 2.3.1.16). Catalysed by acetyl-CoA acyltransferase: fadA.
Phenylpropanoate <=> cis-3-(Carboxy-ethyl)-3,5-cyclo-hexadiene-1,2-diol. Phenylpropanoate + Oxygen + NADH + H+ <=> cis-3-(Carboxy-ethyl)-3,5-cyclo-hexadiene-1,2-diol + NAD+ (R06782, EC 1.14.12.19). Catalysed by 3-phenylpropionate/trans-cinnamate dioxygenase ferredoxin reductase component: FPL18_13930.
4-Chlorocatechol <=> 3-Chloro-cis,cis-muconate. 4-Chlorocatechol + Oxygen <=> 3-Chloro-cis,cis-muconate (R04258, EC 1.13.11.1). Catalysed by catechol 1,2-dioxygenase: catA.
cis-2-Chloro-4-carboxymethylenebut-2-en-1,4-olide <=> 2-Chloromaleylacetate. cis-2-Chloro-4-carboxymethylenebut-2-en-1,4-olide + H2O <=> 2-Chloromaleylacetate (R05511, EC 3.1.1.45). Catalysed by carboxymethylenebutenolidase: FPL18_14055.
trans-4-Carboxymethylenebut-2-en-4-olide <=> 2-Maleylacetate. trans-4-Carboxymethylenebut-2-en-4-olide + H2O <=> 2-Maleylacetate (R06838, EC 3.1.1.45). Catalysed by carboxymethylenebutenolidase: FPL18_14055.
Limonene-1,2-epoxide <=> Limonene-1,2-diol. Limonene-1,2-epoxide + H2O <=> Limonene-1,2-diol (R05784, EC 3.3.2.8). Catalysed by limonene-1,2-epoxide hydrolase: FPL18_02000.
2,5-Dichloro-carboxymethylenebut-2-en-4-olide <=> 2,5-Dichloro-4-oxohex-2-enedioate. 2,5-Dichloro-carboxymethylenebut-2-en-4-olide + H2O <=> 2,5-Dichloro-4-oxohex-2-enedioate (R06835, EC 3.1.1.45). Catalysed by carboxymethylenebutenolidase: FPL18_14055.
1-Hydroxymethylnaphthalene <=> 1-Naphthaldehyde. 1-Hydroxymethylnaphthalene + NAD+ <=> 1-Naphthaldehyde + NADH + H+ (R06917, EC 1.1.1.1). Catalysed by S-(hydroxymethyl)glutathione dehydrogenase / alcohol dehydrogenase: FPL18_16885.
(2-Naphthyl)methanol <=> 2-Naphthaldehyde. (2-Naphthyl)methanol + NAD+ <=> 2-Naphthaldehyde + NADH + H+ (R06927, EC 1.1.1.1). Catalysed by S-(hydroxymethyl)glutathione dehydrogenase / alcohol dehydrogenase: FPL18_16885.
2-Phenylacetamide <=> Phenylacetic acid. 2-Phenylacetamide + H2O <=> Phenylacetic acid + Ammonia (R02540, EC 3.5.1.4). Catalysed by amidase: FPL18_01525, FPL18_15265.
Thiobenzamide <=> Thiobenzamide S-oxide. Thiobenzamide + Oxygen + NADPH + H+ <=> Thiobenzamide S-oxide + NADP+ + H2O (R07836, EC 1.14.13.-). Catalysed by monooxygenase: FPL18_09270.
Thiobenzamide S-oxide <=> Thiobenzamide S,S-dioxide. Thiobenzamide S-oxide + NADPH + H+ + Oxygen <=> Thiobenzamide S,S-dioxide + NADP+ + H2O (R07837, EC 1.14.13.-). Catalysed by monooxygenase: FPL18_09270.
Benzamide <=> Benzoate. Benzamide + H2O <=> Benzoate + Ammonia (R05590, EC 3.5.1.4). Catalysed by amidase: FPL18_01525, FPL18_15265.
Trinitrotoluene <=> 4-Hydroxylamino-2,6-dinitrotoluene. Trinitrotoluene + 2 NADPH + 2 H+ <=> 4-Hydroxylamino-2,6-dinitrotoluene + 2 NADP+ + H2O (R08014, EC 1.-.-.-). Catalysed by nitroreductase / dihydropteridine reductase: nfsB (FPL18_00115).
Trinitrotoluene <=> 4-Hydroxylamino-2,6-dinitrotoluene. Trinitrotoluene + 2 NADH + 2 H+ <=> 4-Hydroxylamino-2,6-dinitrotoluene + 2 NAD+ + H2O (R08017, EC 1.-.-.-). Catalysed by nitroreductase / dihydropteridine reductase: nfsB.
Trinitrotoluene <=> 2-Hydroxylamino-4,6-dinitrotoluene. Trinitrotoluene + 2 NADH + 2 H+ <=> 2-Hydroxylamino-4,6-dinitrotoluene + 2 NAD+ + H2O (R08042, EC 1.-.-.-). Catalysed by nitroreductase / dihydropteridine reductase: nfsB.
Nerol <=> cis-Citral. Nerol + NADP+ <=> cis-Citral + NADPH + H+ (R08083, EC 1.1.1.183). Catalysed by alcohol/geraniol dehydrogenase (NADP+): FPL18_07250.
Links (R)-(+)-Citronellal and Citronellate. (R)-(+)-Citronellal + NAD+ + H2O <=> Citronellate + NADH + H+ (R08087, EC 1.2.1.-). Catalysed by citronellol/citronellal dehydrogenase: FPL18_09790; citronellol/citronellal dehydrogenase: FPL18_18905.
Citronellate <=> Citronellyl-CoA. Citronellate + CoA + ATP <=> Citronellyl-CoA + AMP + Diphosphate (R08088, EC 6.2.1.-). Catalysed by citronellyl-CoA synthetase: FPL18_04750.
Citronellyl-CoA <=> Geranoyl-CoA. Citronellyl-CoA + Acceptor <=> Geranoyl-CoA + Reduced acceptor (R08089, EC 1.3.99.-). Catalysed by citronellyl-CoA dehydrogenase: FPL18_09800.
Links (S)-(-)-Citronellal and Citronellate. (S)-(-)-Citronellal + NAD+ + H2O <=> Citronellate + NADH + H+ (R08096, EC 1.2.1.-). Catalysed by citronellol/citronellal dehydrogenase: FPL18_09790; citronellol/citronellal dehydrogenase: FPL18_18905.
2-Fluorobenzoate <=> 2-Fluorocyclohexadiene-cis,cis-1,2-diol-1-carboxylate. 2-Fluorobenzoate + NADH + H+ + Oxygen <=> 2-Fluorocyclohexadiene-cis,cis-1,2-diol-1-carboxylate + NAD+ (R08100, EC 1.14.12.10). Catalysed by benzoate/toluate 1,2-dioxygenase subunit alpha: benA; benzoate/toluate 1,2-dioxygenase subunit beta: benB; benzoate/toluate 1,2-dioxygenase reductase component: FPL18_02700.
2-Fluorobenzoate <=> 6-Fluorocyclohexadiene-cis,cis-1,2-diol-1-carboxylate. 2-Fluorobenzoate + NADH + H+ + Oxygen <=> 6-Fluorocyclohexadiene-cis,cis-1,2-diol-1-carboxylate + NAD+ (R08101, EC 1.14.12.10). Catalysed by benzoate/toluate 1,2-dioxygenase subunit alpha: benA; benzoate/toluate 1,2-dioxygenase subunit beta: benB; benzoate/toluate 1,2-dioxygenase reductase component: FPL18_02700.
3-Fluorocatechol <=> 2-Fluoro-cis,cis-muconate. 3-Fluorocatechol + Oxygen <=> 2-Fluoro-cis,cis-muconate (R08114, EC 1.13.11.1). Catalysed by catechol 1,2-dioxygenase: catA.
5-Fluoromuconolactone <=> 2-Maleylacetate. 5-Fluoromuconolactone + H2O <=> 2-Maleylacetate + Hydrofluoric acid (R08120, EC 3.1.1.45). Catalysed by carboxymethylenebutenolidase: FPL18_14055.
4-Fluorocatechol <=> 3-Fluoro-cis,cis-muconate. 4-Fluorocatechol + Oxygen <=> 3-Fluoro-cis,cis-muconate (R08115, EC 1.13.11.1). Catalysed by catechol 1,2-dioxygenase: catA.
3-Fluoro-cis,cis-muconate <=> 4-Fluoromuconolactone (R08116, EC 5.5.1.1). Catalysed by muconate cycloisomerase: FPL18_01430.
4-Fluoromuconolactone <=> 2-Maleylacetate. 4-Fluoromuconolactone + H2O <=> 2-Maleylacetate + Hydrofluoric acid (R08121, EC 3.1.1.45). Catalysed by carboxymethylenebutenolidase: FPL18_14055.
3-Fluorobenzoate <=> 3-Fluorocyclohexadiene-cis,cis-1,2-diol-1-carboxylate. 3-Fluorobenzoate + NADH + Oxygen + H+ <=> 3-Fluorocyclohexadiene-cis,cis-1,2-diol-1-carboxylate + NAD+ (R08108, EC 1.14.12.10). Catalysed by benzoate/toluate 1,2-dioxygenase subunit alpha: benA; benzoate/toluate 1,2-dioxygenase subunit beta: benB; benzoate/toluate 1,2-dioxygenase reductase component: FPL18_02700.
3-Fluorocyclohexadiene-cis,cis-1,2-diol-1-carboxylate <=> 3-Fluorocatechol. 3-Fluorocyclohexadiene-cis,cis-1,2-diol-1-carboxylate + NAD+ <=> 3-Fluorocatechol + NADH + CO2 + H+ (R08111, EC 1.3.1.25). Catalysed by dihydroxycyclohexadiene carboxylate dehydrogenase: FPL18_02705.
3-Fluorobenzoate <=> 5-Fluorocyclohexadiene-cis,cis-1,2-diol-1-carboxylate. 3-Fluorobenzoate + NADH + H+ + Oxygen <=> 5-Fluorocyclohexadiene-cis,cis-1,2-diol-1-carboxylate + NAD+ (R08109, EC 1.14.12.10). Catalysed by benzoate/toluate 1,2-dioxygenase subunit alpha: benA; benzoate/toluate 1,2-dioxygenase subunit beta: benB; benzoate/toluate 1,2-dioxygenase reductase component: FPL18_02700.
5-Fluorocyclohexadiene-cis,cis-1,2-diol-1-carboxylate <=> 4-Fluorocatechol. 5-Fluorocyclohexadiene-cis,cis-1,2-diol-1-carboxylate + NAD+ <=> 4-Fluorocatechol + NADH + CO2 + H+ (R08112, EC 1.3.1.25). Catalysed by dihydroxycyclohexadiene carboxylate dehydrogenase: FPL18_02705.
4-Fluorobenzoate <=> 4-Fluorocyclohexadiene-cis,cis-1,2-diol-1-carboxylate. 4-Fluorobenzoate + NADH + H+ + Oxygen <=> 4-Fluorocyclohexadiene-cis,cis-1,2-diol-1-carboxylate + NAD+ (R08110, EC 1.14.12.10). Catalysed by benzoate/toluate 1,2-dioxygenase subunit alpha: benA; benzoate/toluate 1,2-dioxygenase subunit beta: benB; benzoate/toluate 1,2-dioxygenase reductase component: FPL18_02700.
4-Fluorocyclohexadiene-cis,cis-1,2-diol-1-carboxylate <=> 4-Fluorocatechol. 4-Fluorocyclohexadiene-cis,cis-1,2-diol-1-carboxylate + NAD+ <=> 4-Fluorocatechol + NADH + CO2 + H+ (R08113, EC 1.3.1.25). Catalysed by dihydroxycyclohexadiene carboxylate dehydrogenase: FPL18_02705.
Tetrachlorocatechol <=> Tetrachloro-cis,cis-muconate. Tetrachlorocatechol + Oxygen <=> Tetrachloro-cis,cis-muconate (R09134, EC 1.13.11.1). Catalysed by catechol 1,2-dioxygenase: catA.
2,3,5-Trichlorodienelactone <=> 2,3,5-Trichloromaleylacetate. 2,3,5-Trichlorodienelactone + H2O <=> 2,3,5-Trichloromaleylacetate (R09136, EC 3.1.1.45). Catalysed by carboxymethylenebutenolidase: FPL18_14055.
3-Chloro-2-methyldienelactone <=> 3-Chloro-2-methylmaleylacetate. 3-Chloro-2-methyldienelactone + H2O <=> 3-Chloro-2-methylmaleylacetate (R09220, EC 3.1.1.45). Catalysed by carboxymethylenebutenolidase: FPL18_14055.
2-Chloro-5-methyl-cis-dienelactone <=> 2-Chloro-5-methylmaleylacetate. 2-Chloro-5-methyl-cis-dienelactone + H2O <=> 2-Chloro-5-methylmaleylacetate (R09222, EC 3.1.1.45). Catalysed by carboxymethylenebutenolidase: FPL18_14055.
(4S)-Limonene-1,2-epoxide <=> (1R,2R,4S)-Limonene-1,2-diol. (4S)-Limonene-1,2-epoxide + H2O <=> (1R,2R,4S)-Limonene-1,2-diol (R09387, EC 3.3.2.8). Catalysed by limonene-1,2-epoxide hydrolase: FPL18_02000.
(R)-Lactate <=> Methylglyoxal. (R)-Lactate <=> Methylglyoxal + H2O (R09796, EC 4.2.1.130). Catalysed by D-lactate dehydratase / protein deglycase: hchA (FPL18_16850).
Links beta-Citronellol and (R)-(+)-Citronellal. beta-Citronellol + NAD+ <=> (R)-(+)-Citronellal + NADH + H+ (R10125, EC 1.1.1.-). Catalysed by citronellol/citronellal dehydrogenase: FPL18_09790; citronellol/citronellal dehydrogenase: FPL18_18905.
Links (-)-Citronellol and (S)-(-)-Citronellal. (-)-Citronellol + NAD+ <=> (S)-(-)-Citronellal + NADH + H+ (R10126, EC 1.1.1.-). Catalysed by citronellol/citronellal dehydrogenase: FPL18_09790; citronellol/citronellal dehydrogenase: FPL18_18905.
Methanesulfonic acid <=> Sulfite. Methanesulfonic acid + Reduced FMN + Oxygen <=> FMN + Sulfite + H2O + Formaldehyde (R10206, EC 1.14.14.34, 1.14.14.5). Catalysed by FMN reductase: msuE (FPL18_07940); alkanesulfonate monooxygenase: ssuD (FPL18_06730).
3,24-Dioxocholest-4-en-26-oyl-CoA <=> 3-Oxochol-4-en-24-oyl-CoA. 3,24-Dioxocholest-4-en-26-oyl-CoA + CoA <=> 3-Oxochol-4-en-24-oyl-CoA + Propanoyl-CoA (R13467, EC 2.3.1.16). Catalysed by acetyl-CoA acyltransferase: fadA.
3,22-Dioxochol-4-en-24-oyl-CoA <=> 3-Oxopregnene-20-carboxyl-CoA. 3,22-Dioxochol-4-en-24-oyl-CoA + CoA <=> 3-Oxopregnene-20-carboxyl-CoA + Acetyl-CoA (R13471, EC 2.3.1.16). Catalysed by acetyl-CoA acyltransferase: fadA.
3-[(3aS,4S,5R,7aS)-5-Hydroxy-7a-methyl-1-oxooctahydro-1H-inden-4-yl]-3-oxopropanoyl-CoA <=> (3aS,4S,5R,7aS)-5-Hydroxy-7a-methyl-1-oxooctahydro-1H-indene-4-carboxyl-CoA + Acetyl-CoA. 3-[(3aS,4S,5R,7aS)-5-Hydroxy-7a-methyl-1-oxooctahydro-1H-inden-4-yl]-3-oxopropanoyl-CoA + CoA <=> (3aS,4S,5R,7aS)-5-Hydroxy-7a-methyl-1-oxooctahydro-1H-indene-4-carboxyl-CoA + Acetyl-CoA (R13479, EC 2.3.1.16). Catalysed by acetyl-CoA acyltransferase: fadA.
9-Carboxy-6-methyl-3,7-dioxononanoyl-CoA <=> 7-Carboxy-4-methyl-5-oxoheptanoyl-CoA. 9-Carboxy-6-methyl-3,7-dioxononanoyl-CoA + CoA <=> 7-Carboxy-4-methyl-5-oxoheptanoyl-CoA + Acetyl-CoA (R13483, EC 2.3.1.16). Catalysed by acetyl-CoA acyltransferase: fadA.
Guanidine <=> Carboxyguanidine. ATP + Guanidine + HCO3- <=> ADP + Orthophosphate + Carboxyguanidine (R13626, EC 6.3.4.26). Catalysed by urea/guanidine carboxylase: uca (FPL18_16870), uca (FPL18_18395).
Carboxyguanidine <=> Urea-1-carboxylate. Carboxyguanidine + H2O <=> Urea-1-carboxylate + Ammonia (R13628, EC 3.5.1.140). Catalysed by carboxyguanidine deiminase: FPL18_18405; carboxyguanidine deiminase: FPL18_18400.

Other genes on the map
FPL18_10500: CoA transferase [K01796; EC 5.1.99.4]
fdx (FPL18_14140): ISC system 2Fe-2S type ferredoxin [K04755]
fdx (FPL18_16770): ISC system 2Fe-2S type ferredoxin [K04755]
sfnG (FPL18_07935): dimethyl sulfone monooxygenase SfnG [K17228; EC 1.14.14.35]

This pathway is Microbial metabolism in diverse environments - Acinetobacter gyllenbergii.
KEGG pathway agyl01120

Modules complete in this genome
Pentose phosphate pathway, non-oxidative phase, fructose-6P => ribose-5P (M00007)
Benzoate degradation, benzoate => catechol / methylbenzoate => methylcatechol (M00551)
Anthranilate degradation, anthranilate => catechol (M00637)
Catechol ortho-cleavage, catechol => 3-oxoadipate (M00568)
Phosphate acetyltransferase-acetate kinase pathway, acetyl-CoA => acetate (M00579)
CAM (Crassulacean acid metabolism), dark (M00168)
Methylcitrate cycle (M00982)

Related pathways
Glycolysis / Gluconeogenesis; Citrate cycle (TCA cycle); Pentose phosphate pathway; Fructose and mannose metabolism; Ascorbate and aldarate metabolism; Purine metabolism; Glycine, serine and threonine metabolism; Lysine biosynthesis; Lysine degradation; Tyrosine metabolism; Phenylalanine metabolism; Chlorocyclohexane and chlorobenzene degradation; Benzoate degradation; Fluorobenzoate degradation; Inositol phosphate metabolism; Pyruvate metabolism; Xylene degradation; Toluene degradation; Chloroalkane and chloroalkene degradation; Naphthalene degradation; Aminobenzoate degradation; Glyoxylate and dicarboxylate metabolism; Nitrotoluene degradation; Styrene degradation; Methane metabolism; Carbon fixation by Calvin cycle; Other carbon fixation pathways; Vitamin B6 metabolism; Nicotinate and nicotinamide metabolism; Limonene degradation; Pinene, camphor and geraniol degradation; Nitrogen metabolism; Sulfur metabolism; Caprolactam degradation
